AGORA2 Escherichia coli O157 H7 str EC536: Histidine metabolism
Organism: Escherichia coli O157 H7 str EC536
13 reactions and 10 genes.

1. ATP phosphoribosyltransferase (ATPPRT), EC 2.4.2.17
   ATP + 5-Phospho-alpha-D-ribose 1-diphosphate -> Diphosphate + 1-(5-Phosphoribosyl)-ATP  (cytosol)
   Genes: 702436.3.3020_1.peg

2. phosphoribosyl-ATP pyrophosphatase (PRATPP), EC 3.6.1.31
   H2O + 1-(5-Phosphoribosyl)-ATP -> H+ + Diphosphate + 1-(5-Phosphoribosyl)-AMP  (cytosol)
   Genes: 702436.3.3013_5_4.peg

3. phosphoribosyl-AMP cyclohydrolase (PRAMPC), EC 3.5.4.19
   H2O + 1-(5-Phosphoribosyl)-AMP -> 1-(5-Phosphoribosyl)-5-[(5-phosphoribosylamino)methylideneamino]imidazole-4-carboxamide  (cytosol)
   Genes: 702436.3.3013_5_4.peg

4. 1-(5-phosphoribosyl)-5-[(5-phosphoribosylamino)methylideneamino)imidazole-4-carboxamide isomerase (PRMICI), EC 5.3.1.16
   1-(5-Phosphoribosyl)-5-[(5-phosphoribosylamino)methylideneamino]imidazole-4-carboxamide <-> 5-[(5-phospho-1-deoxyribulos-1-ylamino)methylideneamino]-1-(5-phosphoribosyl)imidazole-4-carboxamide  (cytosol)
   Genes: 702436.3.3015_6.peg

5. Imidazole-glycerol-3-phosphate synthase (IG3PS), EC 2.4.2.-
   L-glutamine + 5-[(5-phospho-1-deoxyribulos-1-ylamino)methylideneamino]-1-(5-phosphoribosyl)imidazole-4-carboxamide -> 5-Amino-1-(5-Phospho-D-ribosyl)imidazole-4-carboxamide + D-erythro-1-(Imidazol-4-yl)glycerol 3-phosphate + L-glutamate + H+  (cytosol)
   Genes: 702436.3.3016_7.peg

6. imidazoleglycerol-phosphate dehydratase (IGPDH), EC 4.2.1.19
   D-erythro-1-(Imidazol-4-yl)glycerol 3-phosphate -> H2O + 3-(Imidazol-4-yl)-2-oxopropyl phosphate  (cytosol)
   Genes: 702436.3.3017_11_8.peg

7. Histidinol-phosphate aminotransferase (EC 2.6.1.9) (HSTPTr)
   2-Oxoglutarate + L-Histidinol phosphate <-> L-glutamate + 3-(Imidazol-4-yl)-2-oxopropyl phosphate  (cytosol)
   Genes: 702436.3.3018_9.peg

8. histidinol-phosphatase (HISTP), EC 3.1.3.15
   H2O + L-Histidinol phosphate -> L-Histidinol + phosphate  (cytosol)
   Genes: 702436.3.3017_11_8.peg

9. histidinol dehydrogenase (HISTD), EC 1.1.1.23
   H2O + L-Histidinol + 2 NAD+ -> 3 H+ + L-histidine + 2 NADH  (cytosol)
   Genes: 702436.3.3019_15.peg

10. Histidase (HISD), EC 4.3.1.3
   L-histidine -> Ammonium + Urocanate  (cytosol)
   Genes: EC536_RS30215

11. L-histidinol:NAD+ oxidoreductase (HISTDOX)
   L-Histidinol + NAD+ <-> H+ + L-Histidinal + NADH  (cytosol)
   Genes: EC536_RS0116030

12. L-histidinal:NAD+ oxidoreductase (HISTLOX)
   H2O + L-Histidinal + NAD+ -> 2 H+ + L-histidine + NADH  (cytosol)
   Genes: EC536_RS0116030

13. iad[c] amidohydrolase (INHINDH), EC 3.5.1.4
   H2O + Indole-3-acetamide -> indole-3-acetate + Ammonium  (cytosol)
   Genes: EC536_RS0115855

Genes: 702436.3.3020_1.peg, EC536_RS30215, 702436.3.3019_15.peg, EC536_RS0116030, 702436.3.3017_11_8.peg, 702436.3.3018_9.peg, 702436.3.3016_7.peg, EC536_RS0115855, 702436.3.3013_5_4.peg, 702436.3.3015_6.peg